The Consensus Genome-Scale Metabolic Model of Yeast (hongzhonglu/digital_cell_course): Arginine and proline metabolism
Organism: Saccharomyces cerevisiae S288C
18 reactions and 10 genes.

reaction | equation | compartment | EC | gene rule | PMID
r_0145: adenosylmethionine decarboxylase | H+ + S-adenosyl-L-methionine → CO2 + S-adenosylmethioninamine | cytoplasm | 4.1.1.50 | SPE2 [YOL052C] | 3087344
r_1001: spermidine synthase | putrescine + S-adenosylmethioninamine → 5'-S-methyl-5'-thioadenosine + H+ + spermidine | cytoplasm | 2.5.1.16 | SPE3 [YPR069C] | -
r_0331: deoxyhypusine synthase, cytosolic/mitochondrial | H2O [cytoplasm] + spermidine [cytoplasm] + ubiquinone-6 [mitochondrion] → 4-aminobutanal [cytoplasm] + trimethylenediamine [cytoplasm] + ubiquinol-6 [mitochondrion] | several | 2.5.1.46 | DYS1 [YHR068W] | -
r_1002: spermine synthase | S-adenosylmethioninamine + spermidine → 5'-S-methyl-5'-thioadenosine + H+ + spermine | cytoplasm | 2.5.1.22 | SPE4 [YLR146C] | -
r_0937: poylamine oxidase | H2O + oxygen + spermine → 3-aminopropanal + hydrogen peroxide + spermidine | cytoplasm | 1.5.3.17 | FMS1 [YMR020W] | 12670477
r_2050: spermidine acetyltransferase | acetyl-CoA + spermidine → CoA + H+ + N(1)-acetylspermidine | cytoplasm | - | - | -
r_1739: diamine transaminase | acetyl-CoA + spermine → CoA + H+ + N(1)-acetylspermine | cytoplasm | - | PAA1 [YDR071C] | -
r_0681: L-erythro-4-hydroxyglutamate:2-oxoglutarate aminotransferase | 2-oxoglutarate + erythro-4-hydroxy-L-glutamic acid → 4-hydroxy-2-oxoglutarate + L-glutamate | cytoplasm | 2.6.1.1 | AAT2 [YLR027C] | -
r_0468: glutamate 5-kinase | ATP + L-glutamate → ADP + L-gamma-glutamyl phosphate | cytoplasm | 2.7.2.11 | PRO1 [YDR300C] | -
r_0473: glutamate-5-semialdehyde dehydrogenase | H+ + L-gamma-glutamyl phosphate + NADPH → L-glutamic 5-semialdehyde + NADP(+) + phosphate | cytoplasm | 1.2.1.41 | PRO2 [YOR323C] | -
r_1887: L-glutamate 5-semialdehyde dehydratase | L-glutamic 5-semialdehyde ⇌ 1-pyrroline-5-carboxylate + H+ + H2O | cytoplasm | - | - | -
r_0957: pyrroline-5-carboxylate reductase | 1-pyrroline-5-carboxylate + 2 H+ + NADPH → L-proline + NADP(+) | cytoplasm | 1.5.1.2 | PRO3 [YER023W] | -
r_0683: L-erythro-4-hydroxyglutamate:2-oxoglutarate aminotransferase | 2-oxoglutarate + erythro-4-hydroxy-L-glutamic acid → 4-hydroxy-2-oxoglutarate + L-glutamate | peroxisome | 2.6.1.1 | AAT2 [YLR027C] | -
r_1871: L-1-pyrroline-3-hydroxy-5-carboxylate spontaneous conversion to L-4-hydroxyglutamate semialdehyde | 1-pyrroline-3-hydroxy-5-carboxylic acid + H+ + H2O → L-4-hydroxyglutamic semialdehyde | mitochondrion | - | - | -
r_4363: R07420 | N-phosphocreatine → phosphate + creatinine | cytoplasm | - | - | -
r_4366: ATP:L-arginine Nomega-phosphotransferase | ADP + H+ + N(omega)-phospho-L-arginine ⇌ ATP + L-arginine | cytoplasm | 2.7.3.3 | - | -
r_0687: L-hydroxyproline reductase (NADP) | 1-pyrroline-3-hydroxy-5-carboxylic acid + 2 H+ + NADPH → NADP(+) + trans-4-hydroxy-L-proline | cytoplasm | 1.5.1.2 | PRO3 [YER023W] | -
r_4760: trans-4-hydroxy-L-proline dehydrogenase | NAD + trans-4-hydroxy-L-proline ⇌ 1-pyrroline-3-hydroxy-5-carboxylic acid + 2 H+ + NADH | cytoplasm | 1.5.1.2 | PRO3 [YER023W] | -